Pathway: Starch and sucrose metabolism - Streptococcus iniae ISET0901
KEGG pathway siq00500
Organism: Streptococcus iniae ISET0901 (Prokaryotes > Bacteria > Bacilli > Streptococcus)
Projected from a reference pathway through KEGG orthologs, so not all of it need apply to this organism.
Class: Metabolism > Carbohydrate metabolism

Glycogen biosynthesis, glucose-1P => glycogen/starch (module M00854, complete in this genome)
1. D-Glucose 1-phosphate => UDP-glucose. UTP + D-Glucose 1-phosphate <=> Diphosphate + UDP-glucose (R00289, EC 2.7.7.9). Catalysed by UTP--glucose-1-phosphate uridylyltransferase: DQ08_09385.
2. UDP-glucose => Amylose. Reaction R00292. No gene is listed for this step.
3. From the substrate of step 1: D-Glucose 1-phosphate => ADP-glucose. ATP + D-Glucose 1-phosphate <=> Diphosphate + ADP-glucose (R00948, EC 2.7.7.27). Catalysed by glucose-1-phosphate adenylyltransferase: glgC (DQ08_05880).
4. ADP-glucose => Amylose. ADP-glucose + Amylose <=> ADP + Amylose (R02421, EC 2.4.1.21). Catalysed by starch synthase: DQ08_05870.
5. Amylose <=> Starch (R02110, EC 2.4.1.18). Catalysed by 1,4-alpha-glucan branching enzyme: DQ08_05885.

Glycogen degradation, glycogen => glucose-6P (module M00855, complete in this genome)
1. Starch => D-Glucose 1-phosphate. Starch + Orthophosphate <=> Amylose + D-Glucose 1-phosphate (R02111, EC 2.4.1.1). Catalysed by glycogen phosphorylase: DQ08_03585; 4-alpha-glucanotransferase: DQ08_03580; pullulanase: DQ08_05890.
2. D-Glucose 1-phosphate <=> D-Glucose 6-phosphate (R08639, EC 5.4.2.2). Catalysed by phosphoglucomutase: DQ08_04530.

Further reactions
  D-Glucose => D-Glucose 6-phosphate. ATP + D-Glucose <=> ADP + D-Glucose 6-phosphate (R00299, EC 2.7.1.2). Catalysed by glucokinase: DQ08_02695.
  D-Glucose 6-phosphate <=> D-Fructose 6-phosphate (R00771, EC 5.3.1.9). Catalysed by glucose-6-phosphate isomerase: pgi (DQ08_09430).
  alpha,alpha'-Trehalose 6-phosphate => D-Glucose + D-Glucose 6-phosphate. H2O + alpha,alpha'-Trehalose 6-phosphate <=> D-Glucose + D-Glucose 6-phosphate (R00837, EC 3.2.1.93). Catalysed by trehalose-6-phosphate hydrolase: DQ08_09835.
  Cellobiose => 6-Phospho-beta-D-glucosyl-(1,4)-D-glucose. Protein N(pi)-phospho-L-histidine + Cellobiose <=> Protein histidine + 6-Phospho-beta-D-glucosyl-(1,4)-D-glucose (R11172, EC 2.7.1.205). Catalysed by cellobiose PTS system EIIA component: DQ08_06525; cellobiose PTS system EIIB component: DQ08_06530; cellobiose PTS system EIIC component: DQ08_04625, DQ08_06515.
  6-Phospho-beta-D-glucosyl-(1,4)-D-glucose => D-Glucose 6-phosphate + D-Glucose. 6-Phospho-beta-D-glucosyl-(1,4)-D-glucose + H2O <=> D-Glucose + D-Glucose 6-phosphate (R00839, EC 3.2.1.86). Catalysed by 6-phospho-beta-glucosidase: DQ08_01610, DQ08_05080, DQ08_05095, DQ08_06545.
  Starch <=> Dextrin + Maltose (R02112, EC 3.2.1.133). Catalysed by cyclomaltodextrinase / maltogenic alpha-amylase / neopullulanase: DQ08_03530.
  Maltose => Maltose 6'-phosphate. Protein N(pi)-phospho-L-histidine + Maltose <=> Protein histidine + Maltose 6'-phosphate (R04111, EC 2.7.1.208). Catalysed by maltose PTS system EIICB or EIICBA component: DQ08_01340.
  Maltose 6'-phosphate => Maltose. Maltose 6'-phosphate + H2O <=> Maltose + Orthophosphate (R10486, EC 3.1.3.90). Catalysed by maltose 6'-phosphate phosphatase: DQ08_01345.
  Maltose => D-Glucose + Amylose. Amylose + n D-Glucose <=> n Maltose (R05196, EC 2.4.1.25). Catalysed by 4-alpha-glucanotransferase: DQ08_03580.
  Starch <=> Cyclomaltodextrin (R11260, EC 2.4.1.19). Catalysed by cyclomaltodextrin glucanotransferase: DQ08_03535.
  Cyclomaltodextrin => Maltodextrin. Cyclomaltodextrin + H2O <=> Maltodextrin (R03122, EC 3.2.1.54). Catalysed by cyclomaltodextrinase / maltogenic alpha-amylase / neopullulanase: DQ08_03530.
  Maltodextrin => Maltose. Maltodextrin + H2O <=> Maltose (R11262, EC 3.2.1.133). Catalysed by cyclomaltodextrinase / maltogenic alpha-amylase / neopullulanase: DQ08_03530.
  Sucrose => D-Glucose + D-Fructose. Sucrose + H2O <=> D-Fructose + D-Glucose (R00801, EC 3.2.1.26). Catalysed by beta-fructofuranosidase: DQ08_08475.
  D-Fructose => D-Fructose 6-phosphate. ATP + D-Fructose <=> ADP + D-Fructose 6-phosphate (R00760, EC 2.7.1.4). Catalysed by fructokinase: DQ08_08465.
  Sucrose => Sucrose 6-phosphate. Sucrose + Protein N(pi)-phospho-L-histidine <=> Sucrose 6-phosphate + Protein histidine (R00811, EC 2.7.1.211). Catalysed by sucrose PTS system EIIBCA or EIIBC component: DQ08_09315, DQ08_08470.
  Sucrose 6-phosphate => D-Fructose + D-Glucose 6-phosphate. Sucrose 6-phosphate + H2O <=> D-Fructose + D-Glucose 6-phosphate (R03921, EC 3.2.1.26). Catalysed by beta-fructofuranosidase: DQ08_08475.

Modules complete in this genome
  Glycogen degradation, glycogen => glucose-6P (M00855)
  Glycogen biosynthesis, glucose-1P => glycogen/starch (M00854)
